EMBL GEMs Clostridium leptum DSM 753: Tyrosine, Tryptophan, and Phenylalanine Metabolism
Organism: Clostridium leptum DSM 753
22 reactions and 30 genes.
The model file names no subsystems; reactions are grouped by the subsystem or pathway that their identifiers have in BiGG, VMH, KEGG or MetaCyc, so a group may be only a fragment of its pathway.

reaction | equation | compartment | EC | gene rule | PMID
DDPA: 3-deoxy-D-arabino-heptulosonate 7-phosphate synthetase | D-Erythrose 4-phosphate + H2O + Phosphoenolpyruvate -> 2-Dehydro-3-deoxy-D-arabino-heptonate 7-phosphate + Phosphate | cytosol | 2.5.1.54 | WP_003529711.1 or WP_003533915.1 | -
DHQS: 3-dehydroquinate synthase | 2-Dehydro-3-deoxy-D-arabino-heptonate 7-phosphate -> 3-Dehydroquinate + Phosphate | cytosol | 4.2.3.4 | WP_003533911.1 | -
DHQTi: 3-dehydroquinate dehydratase, irreversible | 3-Dehydroquinate -> 3-Dehydroshikimate + H2O | cytosol | 4.2.1.10 | WP_081446335.1 | -
SHK3Dr: Shikimate dehydrogenase | 3-Dehydroshikimate + H+ + NADPH <-> NADP+ + Shikimate | cytosol | 1.1.1.282 | WP_003533922.1 | -
SHKK: Shikimate kinase | ATP + Shikimate -> ADP + H+ + Shikimate 5-phosphate | cytosol | 2.7.1.71 | WP_003533920.1 | -
PSCVT: 3-phosphoshikimate 1-carboxyvinyltransferase | Phosphoenolpyruvate + Shikimate 5-phosphate <-> 5-O-(1-Carboxyvinyl)-3-phosphoshikimate + Phosphate | cytosol | 2.5.1.19 | WP_081446347.1 | -
CHORS: Chorismate synthase | 5-O-(1-Carboxyvinyl)-3-phosphoshikimate -> Chorismate + Phosphate | cytosol | 4.2.3.5 | WP_003533905.1 | -
ANS: Anthranilate synthase | Chorismate + L-Glutamine -> Anthranilate + L-Glutamate + H+ + Pyruvate | cytosol | 4.1.3.27 | WP_003530051.1 or WP_003530053.1 or (WP_003530051.1 and WP_003530053.1) | -
ANPRT: Anthranilate phosphoribosyltransferase | Anthranilate + 5-Phospho-alpha-D-ribose 1-diphosphate -> Diphosphate + N-(5-Phospho-D-ribosyl)anthranilate | cytosol | 2.4.2.18 | WP_003530049.1 or WP_003530051.1 or WP_003530053.1 | -
PRAIi: Phosphoribosylanthranilate isomerase (irreversible) | N-(5-Phospho-D-ribosyl)anthranilate -> 1-(2-Carboxyphenylamino)-1-deoxy-D-ribulose 5-phosphate | cytosol | 5.3.1.24 | WP_003530045.1 | -
IGPS: Indole-3-glycerol-phosphate synthase | 1-(2-Carboxyphenylamino)-1-deoxy-D-ribulose 5-phosphate + H+ -> C'-(3-Indolyl)-glycerol 3-phosphate + CO2 + H2O | cytosol | 4.1.1.48 | WP_003530047.1 | -
TRPS1: Tryptophan synthase (indoleglycerol phosphate) | C'-(3-Indolyl)-glycerol 3-phosphate + L-Serine -> Glyceraldehyde 3-phosphate + H2O + L-Tryptophan | cytosol | 4.2.1.20 | (WP_003530041.1 and WP_003530043.1) or (WP_003530041.1 and WP_044927986.1) | -
TRPS3: Tryptophan synthase (indoleglycerol phosphate) | C'-(3-Indolyl)-glycerol 3-phosphate -> Glyceraldehyde 3-phosphate + Indole | cytosol | 4.2.1.20 | WP_003530041.1 | -
TRPS2: Tryptophan synthase (indole) | Indole + L-Serine -> H2O + L-Tryptophan | cytosol | 4.2.1.20 | WP_003530043.1 or WP_044927986.1 | -
PHETA1: Phenylalanine transaminase | 2-Oxoglutarate + L-Phenylalanine <-> L-Glutamate + Phenylpyruvate | cytosol | 2.6.1.9 | WP_003531847.1 or WP_003532528.1 or WP_004465458.1 or WP_022236785.1 or WP_044929216.1 | -
TYRTA: Tyrosine transaminase | 2-Oxoglutarate + L-Tyrosine <-> 3-(4-Hydroxyphenyl)pyruvate + L-Glutamate | cytosol | 2.6.1.1, 2.6.1.5, 2.6.1.57 | WP_003531847.1 or WP_003532528.1 or WP_022236785.1 or WP_044929216.1 | -
IOR3b: Indolepyruvate ferredoxin oxidoreductase (hydroxyphenylpyvurate) | 3-(4-Hydroxyphenyl)pyruvate + CoA + Ferredoxin (oxidized form 4:2) <-> CO2 + H+ + 4 Hydroxyphenylacetyl CoA C29H42N7O18P3S + Ferredoxin (reduced form 4:2) | cytosol | - | (WP_003533837.1 and WP_003533839.1) or (WP_003532721.1 and WP_003532725.1 and WP_003532726.1 and WP_044929108.1) | -
IOR2b: Indolepyruvate ferredoxin oxidoreductase (phenylpyvurate) | CoA + Phenylpyruvate + Ferredoxin (oxidized form 4:2) <-> CO2 + H+ + Phenylacetyl-CoA + Ferredoxin (reduced form 4:2) | cytosol | - | (WP_003533837.1 and WP_003533839.1) or (WP_003532721.1 and WP_003532725.1 and WP_003532726.1 and WP_044929108.1) | -
IORb: Indolepyruvate ferredoxin oxidoreductase | CoA + Indolepyruvate + Ferredoxin (oxidized form 4:2) <-> CO2 + H+ + Ferredoxin (reduced form 4:2) + S-2-(indol-3-yl)acetyl-CoA | cytosol | - | (WP_003533837.1 and WP_003533839.1) or (WP_003532721.1 and WP_003532725.1 and WP_003532726.1 and WP_044929108.1) | -
CHORM: Chorismate mutase | Chorismate -> Prephenate | cytosol | 5.4.99.5 | WP_003532036.1 or WP_003533903.1 or WP_003533915.1 | -
PPND: Prephenate dehydrogenase | NAD+ + Prephenate -> 3-(4-Hydroxyphenyl)pyruvate + CO2 + NADH | cytosol | 1.3.1.12 | WP_003533913.1 | -
PPNDH: Prephenate dehydratase | H+ + Prephenate -> CO2 + H2O + Phenylpyruvate | cytosol | 4.2.1.91 | WP_003533903.1 | -